Biosynthesis of cofactors - Acropora digitifera (stony coral)
KEGG pathway adf01240
Organism: Acropora digitifera (stony coral) (Eukaryotes > Animals > other Eumetazoa > Cnidarians)
Genes are placed on KEGG's reference pathway by orthology. The organism may not use every step.
Class: Pathway map

Heme biosynthesis, animals and fungi, glycine => heme (module M00868, complete in this genome):
(1) Glycine => 5-Aminolevulinate. Succinyl-CoA + Glycine <=> 5-Aminolevulinate + CoA + CO2 (R00830, EC 2.3.1.37). Catalysed by 5-aminolevulinate synthase: 107350246.
(2) 5-Aminolevulinate => Porphobilinogen. 2 5-Aminolevulinate <=> Porphobilinogen + 2 H2O (R00036, EC 4.2.1.24). Catalysed by porphobilinogen synthase: 107326990.
(3) Porphobilinogen => Hydroxymethylbilane. 4 Porphobilinogen + H2O <=> Hydroxymethylbilane + 4 Ammonia (R00084, EC 2.5.1.61). Catalysed by hydroxymethylbilane synthase: 107347570.
(4) Hydroxymethylbilane => Uroporphyrinogen III. Hydroxymethylbilane <=> Uroporphyrinogen III + H2O (R03165, EC 4.2.1.75). Catalysed by uroporphyrinogen-III synthase: 107350415, 107353475.
(5) Uroporphyrinogen III => Coproporphyrinogen III. Uroporphyrinogen III <=> Coproporphyrinogen III + 4 CO2 (R03197, EC 4.1.1.37). Catalysed by uroporphyrinogen decarboxylase: 107353635, 107354830.
(6) Coproporphyrinogen III => Protoporphyrinogen IX. Coproporphyrinogen III + Oxygen <=> Protoporphyrinogen IX + 2 CO2 + 2 H2O (R03220, EC 1.3.3.3). Catalysed by coproporphyrinogen III oxidase: 107335326.
(7) Protoporphyrinogen IX => Protoporphyrin. Protoporphyrinogen IX + 3 Oxygen <=> Protoporphyrin + 3 Hydrogen peroxide (R03222, EC 1.3.3.4). Catalysed by protoporphyrinogen/coproporphyrinogen III oxidase: 107328599.
(8) Protoporphyrin => Heme. Protoporphyrin + Fe2+ <=> Heme + 2 H+ (R00310, EC 4.98.1.1). Catalysed by protoporphyrin/coproporphyrin ferrochelatase: 107339002, 107339344.

NAD biosynthesis, tryptophan => quinolinate => NAD (module M00912, complete in this genome):
(1) L-Tryptophan => L-Formylkynurenine. L-Tryptophan + Oxygen <=> L-Formylkynurenine (R00678, EC 1.13.11.11, 1.13.11.52). Catalysed by tryptophan 2,3-dioxygenase: 107342208; indoleamine 2,3-dioxygenase: 107346918, 107346919.
(2) L-Formylkynurenine => L-Kynurenine. L-Formylkynurenine + H2O <=> Formate + L-Kynurenine (R01959, EC 3.5.1.9). Catalysed by arylformamidase: 107357641, 107357644.
(3) L-Kynurenine => 3-Hydroxy-L-kynurenine. L-Kynurenine + Oxygen + NADPH + H+ <=> 3-Hydroxy-L-kynurenine + NADP+ + H2O (R01960, EC 1.14.13.9). Catalysed by kynurenine 3-monooxygenase: 107341820.
(4) 3-Hydroxy-L-kynurenine => 3-Hydroxyanthranilate. 3-Hydroxy-L-kynurenine + H2O <=> 3-Hydroxyanthranilate + L-Alanine (R02668, EC 3.7.1.3). Catalysed by kynureninase: 107351723.
(5) 3-Hydroxyanthranilate => 2-Amino-3-carboxymuconate semialdehyde. 3-Hydroxyanthranilate + Oxygen <=> 2-Amino-3-carboxymuconate semialdehyde (R02665, EC 1.13.11.6). Catalysed by 3-hydroxyanthranilate 3,4-dioxygenase: 107341440.
(6) 2-Amino-3-carboxymuconate semialdehyde => Quinolinate. Quinolinate + H2O <=> 2-Amino-3-carboxymuconate semialdehyde (R04293). Non-enzymatic.
(7) Quinolinate => Nicotinate D-ribonucleotide. Nicotinate D-ribonucleotide + Diphosphate + CO2 <=> Quinolinate + 5-Phospho-alpha-D-ribose 1-diphosphate (R03348, EC 2.4.2.19). Catalysed by nicotinate-nucleotide pyrophosphorylase (carboxylating): 107350212.
(8) Nicotinate D-ribonucleotide => Deamino-NAD+. ATP + Nicotinate D-ribonucleotide <=> Diphosphate + Deamino-NAD+ (R03005, EC 2.7.7.1, 2.7.7.18). Catalysed by nicotinamide mononucleotide adenylyltransferase: 107337823.
(9) Deamino-NAD+ => NAD+. ATP + Deamino-NAD+ + L-Glutamine + H2O <=> AMP + Diphosphate + NAD+ + L-Glutamate (R00257, EC 6.3.5.1). Catalysed by NAD+ synthase (glutamine-hydrolysing): 107334609.

Ascorbate biosynthesis, animals, glucose-1P => ascorbate (module M00129, complete in this genome):
(1) D-Glucose 1-phosphate => UDP-glucose. UTP + D-Glucose 1-phosphate <=> Diphosphate + UDP-glucose (R00289, EC 2.7.7.9). Catalysed by UTP--glucose-1-phosphate uridylyltransferase: 107352960, 107353312.
(2) UDP-glucose => UDP-glucuronate. UDP-glucose + H2O + 2 NAD+ <=> UDP-glucuronate + 2 NADH + 2 H+ (R00286, EC 1.1.1.22). Catalysed by UDPglucose 6-dehydrogenase: 107328304.
(3) UDP-glucuronate => beta-D-Glucuronoside. UDP-glucuronate + ROH <=> UDP + beta-D-Glucuronoside (R01383, EC 2.4.1.17). Catalysed by glucuronosyltransferase: 107327235, 107347454.
(4) beta-D-Glucuronoside => D-Glucuronate. H2O + beta-D-Glucuronoside <=> D-Glucuronate + Alcohol (R01478, EC 3.2.1.31). Catalysed by beta-glucuronidase: 107330113, 107345719, 107351034, 107351049.
(5) D-Glucuronate => L-Gulonate. L-Gulonate + NADP+ <=> D-Glucuronate + NADPH + H+ (R01481, EC 1.1.1.2). Catalysed by alcohol dehydrogenase (NADP+): 107338307.
(6) L-Gulonate => L-Gulono-1,4-lactone. L-Gulono-1,4-lactone + H2O <=> L-Gulonate (R02933, EC 3.1.1.17). Catalysed by gluconolactonase: 107344854.
(7) L-Gulono-1,4-lactone => Ascorbate. L-Gulono-1,4-lactone + Oxygen <=> L-xylo-Hexulonolactone + Hydrogen peroxide (R03184, EC 1.1.3.8). Catalysed by L-gulonolactone oxidase: 107336978, 107354754. Then: Ascorbate <=> L-xylo-Hexulonolactone (R00647). Non-enzymatic. Alternatively: L-Gulono-1,4-lactone + Oxygen <=> Ascorbate + Hydrogen peroxide (R10053, EC 1.1.3.8). Catalysed by L-gulonolactone oxidase: 107336978, 107354754.

Adenine ribonucleotide biosynthesis, IMP => ADP,ATP (module M00049, complete in this genome):
(1) IMP => N6-(1,2-Dicarboxyethyl)-AMP. GTP + IMP + L-Aspartate <=> GDP + Orthophosphate + N6-(1,2-Dicarboxyethyl)-AMP (R01135, EC 6.3.4.4). Catalysed by adenylosuccinate synthase: 107331573.
(2) N6-(1,2-Dicarboxyethyl)-AMP => AMP. N6-(1,2-Dicarboxyethyl)-AMP <=> Fumarate + AMP (R01083, EC 4.3.2.2). Catalysed by adenylosuccinate lyase: 107342416, 107355652.
(3) AMP => ADP. ATP + AMP <=> 2 ADP (R00127, EC 2.7.4.3). Catalysed by adenylate kinase: 107335735, 107338127, 107354889, 107357765; adenylate kinase: 107334293; adenylate/nucleoside-diphosphate kinase: 107343754. Alternatively: Nucleoside triphosphate + AMP <=> NDP + ADP (R00333, EC 2.7.4.10). Catalysed by nucleoside-triphosphate--adenylate kinase: 107352295.
(4) ADP => ATP. ATP + NDP <=> ADP + Nucleoside triphosphate (R00331, EC 2.7.4.6). Catalysed by nucleoside-diphosphate kinase: 107333873, 107335695, 107346984; adenylate/nucleoside-diphosphate kinase: 107343754.

Pyrimidine ribonucleotide biosynthesis, UMP => UDP/UTP,CDP/CTP (module M00052, complete in this genome):
(1) UMP <=> UDP. ATP + UMP <=> ADP + UDP (R00158, EC 2.7.4.14). Catalysed by UMP-CMP kinase: 107358144.
(2) UDP <=> UTP. ATP + UDP <=> ADP + UTP (R00156, EC 2.7.4.6). Catalysed by nucleoside-diphosphate kinase: 107333873, 107335695, 107346984; adenylate/nucleoside-diphosphate kinase: 107343754.
(3) UTP => CTP. ATP + UTP + Ammonia <=> ADP + Orthophosphate + CTP (R00571, EC 6.3.4.2). Catalysed by CTP synthase: 107335616, 107335617. Alternatively: ATP + UTP + L-Glutamine + H2O <=> ADP + Orthophosphate + CTP + L-Glutamate (R00573, EC 6.3.4.2). Catalysed by CTP synthase: 107335616, 107335617.
(4) CTP <=> CDP. ATP + CDP <=> ADP + CTP (R00570, EC 2.7.4.6). Catalysed by nucleoside-diphosphate kinase: 107333873, 107335695, 107346984; adenylate/nucleoside-diphosphate kinase: 107343754.

Molybdenum cofactor biosynthesis, GTP => molybdenum cofactor (module M00880, complete in this genome):
(1) GTP => (8S)-3',8-Cyclo-7,8-dihydroguanosine 5'-triphosphate. GTP + S-Adenosyl-L-methionine + Reduced acceptor <=> (8S)-3',8-Cyclo-7,8-dihydroguanosine 5'-triphosphate + 5'-Deoxyadenosine + L-Methionine + Acceptor (R09394, EC 4.1.99.22). Catalysed by GTP 3',8-cyclase / cyclic pyranopterin monophosphate synthase: 107336476.
(2) (8S)-3',8-Cyclo-7,8-dihydroguanosine 5'-triphosphate => Precursor Z. (8S)-3',8-Cyclo-7,8-dihydroguanosine 5'-triphosphate + H2O <=> Precursor Z + Diphosphate (R11372, EC 4.6.1.17). Catalysed by GTP 3',8-cyclase / cyclic pyranopterin monophosphate synthase: 107336476.
(3) Precursor Z => Molybdopterin. Precursor Z + 2 Thiocarboxy-[sulfur-carrier protein] <=> Molybdopterin + 2 Sulfur-carrier protein (R09395, EC 2.8.1.12). Catalysed by molybdopterin synthase catalytic subunit: 107333680.
(4) Molybdopterin => Adenylated molybdopterin. ATP + Molybdopterin <=> Diphosphate + Adenylated molybdopterin (R09726, EC 2.7.7.75). Catalysed by gephyrin: 107331051.
(5) Adenylated molybdopterin => Molybdoenzyme molybdenum cofactor. Adenylated molybdopterin + Molybdate <=> Molybdoenzyme molybdenum cofactor + AMP + H2O (R09735, EC 2.10.1.1). Catalysed by gephyrin: 107331051.

C1-unit interconversion, eukaryotes (module M00141, complete in this genome):
(1) Tetrahydrofolate => 5,10-Methylenetetrahydrofolate. 5,10-Methylenetetrahydrofolate + Glycine + H2O <=> Tetrahydrofolate + L-Serine (R00945, EC 2.1.2.1). Catalysed by glycine hydroxymethyltransferase: 107336012, 107345628.
(2) 5,10-Methylenetetrahydrofolate <=> 5,10-Methenyltetrahydrofolate. 5,10-Methylenetetrahydrofolate + NADP+ <=> 5,10-Methenyltetrahydrofolate + NADPH (R01220, EC 1.5.1.5). Catalysed by methylenetetrahydrofolate dehydrogenase (NADP+) / methenyltetrahydrofolate cyclohydrolase / formyltetrahydrofolate synthetase: 107335679.
(3) 5,10-Methenyltetrahydrofolate <=> 10-Formyltetrahydrofolate. 5,10-Methenyltetrahydrofolate + H2O <=> 10-Formyltetrahydrofolate + H+ (R01655, EC 3.5.4.9). Catalysed by methylenetetrahydrofolate dehydrogenase (NADP+) / methenyltetrahydrofolate cyclohydrolase / formyltetrahydrofolate synthetase: 107335679.
(4) 10-Formyltetrahydrofolate => Tetrahydrofolate. Tetrahydrofolate + Formate + ATP <=> ADP + Orthophosphate + 10-Formyltetrahydrofolate (R00943, EC 6.3.4.3). Catalysed by methylenetetrahydrofolate dehydrogenase (NADP+) / methenyltetrahydrofolate cyclohydrolase / formyltetrahydrofolate synthetase: 107335679.

Lipoic acid biosynthesis, animals and bacteria, octanoyl-ACP => dihydrolipoyl-H => dihydrolipoyl-E2 (module M00883, complete in this genome):
(1) Octanoyl-[acp] => [Glycine cleavage system H]-N6-octanoyl-L-lysine. Octanoyl-[acp] + Glycine cleavage system H <=> [Glycine cleavage system H]-N6-octanoyl-L-lysine + Acyl-carrier protein (R12428, EC 2.3.1.181). Catalysed by lipoyl(octanoyl) transferase 2: 107328560.
(2) [Glycine cleavage system H]-N6-octanoyl-L-lysine => Dihydrolipoylprotein. [Glycine cleavage system H]-N6-octanoyl-L-lysine + [Fe-S] cluster scaffold protein carrying a [4Fe-4S]2+ cluster + 2 S-Adenosyl-L-methionine + 2 Reduced [2Fe-2S] ferredoxin + 8 H+ <=> Dihydrolipoylprotein + [Fe-S] cluster scaffold protein + 2 Hydrogen sulfide + 4 Fe2+ + 2 L-Methionine + 2 5'-Deoxyadenosine + 2 Oxidized [2Fe-2S] ferredoxin (R12424, EC 2.8.1.8). Catalysed by lipoyl synthase: 107357995.
(3) Dihydrolipoylprotein => Enzyme N6-(dihydrolipoyl)lysine. Dihydrolipoylprotein + Lipoyl-carrier protein E2 <=> Glycine cleavage system H + Enzyme N6-(dihydrolipoyl)lysine (R12432, EC 2.3.1.204). Catalysed by lipoyltransferase 1: 107348464.

Glutathione biosynthesis, glutamate => glutathione (module M00118, complete in this genome):
(1) L-Glutamate => gamma-L-Glutamyl-L-cysteine. ATP + L-Glutamate + L-Cysteine <=> ADP + Orthophosphate + gamma-L-Glutamyl-L-cysteine (R00894, EC 6.3.2.2). Catalysed by glutamate---cysteine ligase catalytic subunit: 107341718; glutamate---cysteine ligase regulatory subunit: 107343423.
(2) gamma-L-Glutamyl-L-cysteine => Glutathione. ATP + gamma-L-Glutamyl-L-cysteine + Glycine <=> ADP + Orthophosphate + Glutathione (R00497, EC 6.3.2.3). Catalysed by glutathione synthase: 107348972.

Ubiquinone biosynthesis, eukaryotes, 4-hydroxybenzoate + polyprenyl-PP => ubiquinone (module M00128, partly present):
(1) 4-Hydroxybenzoate + all-trans-Polyprenyl diphosphate => 4-Hydroxy-3-polyprenylbenzoate. all-trans-Polyprenyl diphosphate + 4-Hydroxybenzoate <=> 4-Hydroxy-3-polyprenylbenzoate + Diphosphate (R05000, EC 2.5.1.39). Catalysed by 4-hydroxybenzoate polyprenyltransferase: 107356226.
(2) 4-Hydroxy-3-polyprenylbenzoate => 3,4-Dihydroxy-5-polyprenylbenzoate. 4-Hydroxy-3-polyprenylbenzoate + 2 Reduced [2Fe-2S] ferredoxin + Oxygen + 2 H+ <=> 3,4-Dihydroxy-5-polyprenylbenzoate + 2 Oxidized [2Fe-2S] ferredoxin + H2O (R08770, EC 1.14.15.45). Catalysed by 4-hydroxy-3-polyprenylbenzoate 5-hydroxylase / 2-methoxy-6-polyprenylphenol 4-hydroxylase: 107356668.
(3) 3,4-Dihydroxy-5-polyprenylbenzoate => 3-Methoxy-4-hydroxy-5-polyprenylbenzoate. 3,4-Dihydroxy-5-polyprenylbenzoate + S-Adenosyl-L-methionine <=> 3-Methoxy-4-hydroxy-5-polyprenylbenzoate + S-Adenosyl-L-homocysteine (R08771, EC 2.1.1.114). Catalysed by polyprenyldihydroxybenzoate methyltransferase / 3-demethylubiquinol 3-O-methyltransferase: 107335639.
(4) 3-Methoxy-4-hydroxy-5-polyprenylbenzoate => 2-Polyprenyl-6-methoxyphenol. 3-Methoxy-4-hydroxy-5-polyprenylbenzoate <=> 2-Polyprenyl-6-methoxyphenol + CO2 (R08772, EC 4.1.1.130). Catalysed by 4-hydroxy-3-methoxy-5-polyprenylbenzoate decarboxylase: 107332974.
(5) 2-Polyprenyl-6-methoxyphenol => 2-Methoxy-6-all-trans-polyprenyl-1,4-benzoquinol. 2-Polyprenyl-6-methoxyphenol + 2 Reduced [2Fe-2S] ferredoxin + Oxygen + 2 H+ <=> 2-Methoxy-6-all-trans-polyprenyl-1,4-benzoquinol + 2 Oxidized [2Fe-2S] ferredoxin + H2O (R13426, EC 1.14.15.46). Catalysed by 4-hydroxy-3-polyprenylbenzoate 5-hydroxylase / 2-methoxy-6-polyprenylphenol 4-hydroxylase: 107356668.
(6) 2-Methoxy-6-all-trans-polyprenyl-1,4-benzoquinol => 5-Methoxy-2-methyl-3-(all-trans-polyprenyl)benzene-1,4-diol. S-Adenosyl-L-methionine + 2-Methoxy-6-all-trans-polyprenyl-1,4-benzoquinol <=> S-Adenosyl-L-homocysteine + 5-Methoxy-2-methyl-3-(all-trans-polyprenyl)benzene-1,4-diol (R09737, EC 2.1.1.201). Catalysed by 2-methoxy-6-polyprenyl-1,4-benzoquinol methylase: 107347775.
(7) 5-Methoxy-2-methyl-3-(all-trans-polyprenyl)benzene-1,4-diol => 2-Polyprenyl-3-methyl-6-methoxy-1,4-benzoquinone. Reaction R13456. No gene is listed for this step.
(8) 2-Polyprenyl-3-methyl-6-methoxy-1,4-benzoquinone => 2-Polyprenyl-3-methyl-5-hydroxy-6-methoxy-1,4-benzoquinone. Reaction R13408. No gene is listed for this step.
(9) 2-Polyprenyl-3-methyl-5-hydroxy-6-methoxy-1,4-benzoquinone => Ubiquinone. 2-Polyprenyl-3-methyl-5-hydroxy-6-methoxy-1,4-benzoquinone + S-Adenosyl-L-methionine <=> Ubiquinone + S-Adenosyl-L-homocysteine (R08781, EC 2.1.1.64). Catalysed by polyprenyldihydroxybenzoate methyltransferase / 3-demethylubiquinol 3-O-methyltransferase: 107335639.

De novo pyrimidine biosynthesis, glutamine (+ PRPP) => UMP (module M00051, partly present):
(1) L-Glutamine => Carbamoyl phosphate. 2 ATP + L-Glutamine + HCO3- + H2O <=> 2 ADP + Orthophosphate + L-Glutamate + Carbamoyl phosphate (R00575, EC 6.3.5.5). Catalysed by carbamoyl-phosphate synthase / aspartate carbamoyltransferase / dihydroorotase: 107347294.
(2) Carbamoyl phosphate => N-Carbamoyl-L-aspartate. Carbamoyl phosphate + L-Aspartate <=> Orthophosphate + N-Carbamoyl-L-aspartate (R01397, EC 2.1.3.2). Catalysed by carbamoyl-phosphate synthase / aspartate carbamoyltransferase / dihydroorotase: 107347294.
(3) N-Carbamoyl-L-aspartate => (S)-Dihydroorotate. (S)-Dihydroorotate + H2O <=> N-Carbamoyl-L-aspartate (R01993, EC 3.5.2.3). Catalysed by carbamoyl-phosphate synthase / aspartate carbamoyltransferase / dihydroorotase: 107347294.
(4) (S)-Dihydroorotate => Orotate. (S)-Dihydroorotate + Quinone <=> Orotate + Hydroquinone (R01868, EC 1.3.5.2). Catalysed by dihydroorotate dehydrogenase: 107348384.
(5) Orotate + 5-Phospho-alpha-D-ribose 1-diphosphate => Orotidine 5'-phosphate. Orotidine 5'-phosphate + Diphosphate <=> Orotate + 5-Phospho-alpha-D-ribose 1-diphosphate (R01870, EC 2.4.2.10). Catalysed by uridine monophosphate synthetase: 107331078, 107331164.
(6) Orotidine 5'-phosphate => UMP. Orotidine 5'-phosphate <=> UMP + CO2 (R00965, EC 4.1.1.23). Catalysed by uridine monophosphate synthetase: 107331078, 107331164.

Heme biosynthesis, bacteria, glutamyl-tRNA => coproporphyrin III => heme (module M00926, partly present):
(1) L-Glutamyl-tRNA(Glu) => (S)-4-Amino-5-oxopentanoate. Reaction R04109. No gene is listed for this step.
(2) (S)-4-Amino-5-oxopentanoate => 5-Aminolevulinate. Reaction R02272. No gene is listed for this step.
(3) 5-Aminolevulinate => Porphobilinogen. Reaction R00036 (107326990), as in step 2 of module M00868.
(4) Porphobilinogen => Hydroxymethylbilane. Reaction R00084 (107347570), as in step 3 of module M00868.
(5) Hydroxymethylbilane => Uroporphyrinogen III. Reaction R03165 (107350415, 107353475), as in step 4 of module M00868.
(6) Uroporphyrinogen III => Coproporphyrinogen III. Reaction R03197 (107353635, 107354830), as in step 5 of module M00868.
(7) Coproporphyrinogen III => Coproporphyrin III. Coproporphyrinogen III + 3 Oxygen <=> Coproporphyrin III + 3 Hydrogen peroxide (R04178, EC 1.3.3.15). Catalysed by protoporphyrinogen/coproporphyrinogen III oxidase: 107328599.
(8) Coproporphyrin III => Fe-coproporphyrin III. Fe-coproporphyrin III + 2 H+ <=> Coproporphyrin III + Fe2+ (R11329, EC 4.99.1.9). Catalysed by protoporphyrin/coproporphyrin ferrochelatase: 107339002, 107339344.
(9) Fe-coproporphyrin III => Heme. Reaction R11522. No gene is listed for this step.

NAD biosynthesis, aspartate => quinolinate => NAD (module M00115, partly present):
(1) L-Aspartate => Iminoaspartate. L-Aspartate + NAD+ <=> Iminoaspartate + NADH + H+ (R07410, EC 1.4.1.21). Catalysed by aspartate dehydrogenase: 107328243. Alternatively: L-Aspartate + NADP+ <=> Iminoaspartate + NADPH + H+ (R07407, EC 1.4.1.21). Catalysed by aspartate dehydrogenase: 107328243.
(2) Iminoaspartate => Quinolinate. Reaction R04292. No gene is listed for this step.
(3) Quinolinate => Nicotinate D-ribonucleotide. Reaction R03348 (107350212), as in step 7 of module M00912.
(4) Nicotinate D-ribonucleotide => Deamino-NAD+. Reaction R03005 (107337823), as in step 8 of module M00912.
(5) Deamino-NAD+ => NAD+. Reaction R00257 (107334609), as in step 9 of module M00912.

Lipoic acid biosynthesis, plants and bacteria, octanoyl-ACP => dihydrolipoyl-E2/H (module M00881, partly present):
(1) Octanoyl-[acp] => [Lipoyl-carrier protein E2]-N6-octanoyl-L-lysine. Octanoyl-[acp] + Lipoyl-carrier protein E2 <=> [Lipoyl-carrier protein E2]-N6-octanoyl-L-lysine + Acyl-carrier protein (R12427, EC 2.3.1.181). Catalysed by lipoyltransferase 1: 107348464.
(2) [Lipoyl-carrier protein E2]-N6-octanoyl-L-lysine => Enzyme N6-(dihydrolipoyl)lysine. [Lipoyl-carrier protein E2]-N6-octanoyl-L-lysine + [Fe-S] cluster scaffold protein carrying a [4Fe-4S]2+ cluster + 2 S-Adenosyl-L-methionine + 2 Reduced [2Fe-2S] ferredoxin + 8 H+ <=> Enzyme N6-(dihydrolipoyl)lysine + [Fe-S] cluster scaffold protein + 2 Hydrogen sulfide + 4 Fe2+ + 2 L-Methionine + 2 5'-Deoxyadenosine + 2 Oxidized [2Fe-2S] ferredoxin (R12423, EC 2.8.1.8). Catalysed by lipoyl synthase: 107357995.
(3) From the substrate of step 1: Octanoyl-[acp] => [Glycine cleavage system H]-N6-octanoyl-L-lysine. Reaction R12428 (107328560), as in step 1 of module M00883.
(4) [Glycine cleavage system H]-N6-octanoyl-L-lysine => Dihydrolipoylprotein. Reaction R12424 (107357995), as in step 2 of module M00883.

Further reactions:
L-Glutamate => L-Glutamyl-tRNA(Glu). tRNA(Glu) + L-Glutamate + ATP <=> L-Glutamyl-tRNA(Glu) + Diphosphate + AMP (R05578, EC 6.1.1.17). Catalysed by bifunctional glutamyl/prolyl-tRNA synthetase: 107336445.
Malonyl-[acp] methyl ester => 3-Ketoglutaryl-[acp] methyl ester. Malonyl-[acp] methyl ester + Malonyl-[acyl-carrier protein] <=> 3-Ketoglutaryl-[acp] methyl ester + CO2 + Acyl-carrier protein (R10115, EC 2.3.1.179). Catalysed by 3-oxoacyl-[acyl-carrier-protein] synthase II: 107350184.
Glutaryl-[acp] methyl ester => 3-Ketopimeloyl-[acp] methyl ester. Glutaryl-[acp] methyl ester + Malonyl-[acyl-carrier protein] <=> 3-Ketopimeloyl-[acp] methyl ester + CO2 + Acyl-carrier protein (R10119, EC 2.3.1.179). Catalysed by 3-oxoacyl-[acyl-carrier-protein] synthase II: 107350184.
Riboflavin => FMN. ATP + Riboflavin <=> ADP + FMN (R00549, EC 2.7.1.26). Catalysed by riboflavin kinase: 107345406.
FMN => FAD. ATP + FMN <=> Diphosphate + FAD (R00161, EC 2.7.7.2). Catalysed by FAD synthetase: 107339231.
Cob(II)yrinate a,c diamide => Adenosyl cobyrinate a,c diamide. 2 ATP + 2 Cob(II)yrinate a,c diamide + [Reduced NADPH---hemoprotein reductase] <=> 2 Triphosphate + 2 Adenosyl cobyrinate a,c diamide + [Oxidized NADPH---hemoprotein reductase] (R12184, EC 2.5.1.17). Catalysed by cob(I)alamin adenosyltransferase: 107342759.
D-Fructose 6-phosphate => D-Mannose 6-phosphate. D-Mannose 6-phosphate <=> D-Fructose 6-phosphate (R00772, EC 5.3.1.8). Catalysed by mannose-6-phosphate isomerase: 107331918.
D-Mannose 6-phosphate <=> D-Mannose 1-phosphate (R01818, EC 5.4.2.8). Catalysed by phosphomannomutase: 107346897, 107346932.
D-Mannose 1-phosphate => GDP-mannose. GTP + D-Mannose 1-phosphate <=> Diphosphate + GDP-mannose (R00885, EC 2.7.7.13). Catalysed by mannose-1-phosphate guanylyltransferase: 107329074, 107351914.
Dihydropteroate => Dihydrofolate. ATP + Dihydropteroate + L-Glutamate <=> ADP + Orthophosphate + Dihydrofolate (R02237, EC 6.3.2.17). Catalysed by folylpolyglutamate synthase: 107330236, 107337875.
Dihydrofolate <=> Tetrahydrofolate. Tetrahydrofolate + NAD+ <=> Dihydrofolate + NADH + H+ (R00936, EC 1.5.1.3). Catalysed by dihydrofolate reductase: 107336641.
Dihydrofolate <=> Tetrahydrofolate. Tetrahydrofolate + NADP+ <=> Dihydrofolate + NADPH + H+ (R00939, EC 1.5.1.3). Catalysed by dihydrofolate reductase: 107336641.
2-Oxo-3-hydroxy-4-phosphobutanoate <=> O-Phospho-4-hydroxy-L-threonine. O-Phospho-4-hydroxy-L-threonine + 2-Oxoglutarate <=> 2-Oxo-3-hydroxy-4-phosphobutanoate + L-Glutamate (R05085, EC 2.6.1.52). Catalysed by phosphoserine aminotransferase: 107350905.
Pyridoxine phosphate => Pyridoxal phosphate. Pyridoxine phosphate + Oxygen <=> Hydrogen peroxide + Pyridoxal phosphate (R00278, EC 1.4.3.5). Catalysed by pyridoxamine 5'-phosphate oxidase: 107341118, 107341121.
Pantetheine 4'-phosphate => Dephospho-CoA. ATP + Pantetheine 4'-phosphate <=> Diphosphate + Dephospho-CoA (R03035, EC 2.7.7.3). Catalysed by phosphopantetheine adenylyltransferase / dephospho-CoA kinase: 107334607.
Thiamin monophosphate => Thiamine. Thiamin monophosphate + H2O <=> Thiamine + Orthophosphate (R02135, EC 3.1.3.1, 3.1.3.100). Catalysed by alkaline phosphatase: 107328878, 107328880, 107332208, 107332266, 107350437, 107350888, 107350928; thiamine phosphate phosphatase / amino-HMP aminohydrolase: 107333487.
Thiamine => Thiamin diphosphate. ATP + Thiamine <=> AMP + Thiamin diphosphate (R00619, EC 2.7.6.2). Catalysed by thiamine pyrophosphokinase: 107351869.
L-Valine <=> 3-Methyl-2-oxobutanoic acid. L-Valine + 2-Oxoglutarate <=> 3-Methyl-2-oxobutanoic acid + L-Glutamate (R01214, EC 2.6.1.42). Catalysed by branched-chain amino acid aminotransferase: 107332809, 107348472.
Pantothenate => D-4'-Phosphopantothenate. ATP + Pantothenate <=> ADP + D-4'-Phosphopantothenate (R03018, EC 2.7.1.33). Catalysed by type II pantothenate kinase: 107350274.
D-4'-Phosphopantothenate => (R)-4'-Phosphopantothenoyl-L-cysteine. ATP + D-4'-Phosphopantothenate + L-Cysteine <=> AMP + Diphosphate + (R)-4'-Phosphopantothenoyl-L-cysteine (R04230, EC 6.3.2.51). Catalysed by phosphopantothenate---cysteine ligase (ATP): 107338862.
Dephospho-CoA => CoA. ATP + Dephospho-CoA <=> ADP + CoA (R00130, EC 2.7.1.24). Catalysed by phosphopantetheine adenylyltransferase / dephospho-CoA kinase: 107334607.
3-Aminopropanal => beta-Alanine. 3-Aminopropanal + NAD+ + H2O <=> beta-Alanine + NADH + H+ (R00904, EC 1.2.1.3). Catalysed by aldehyde dehydrogenase (NAD+): 107333300, 107349609.
D-Ribose 5-phosphate + D-Glyceraldehyde 3-phosphate + L-Glutamine => Pyridoxal phosphate. D-Ribose 5-phosphate + D-Glyceraldehyde 3-phosphate + L-Glutamine <=> Pyridoxal phosphate + L-Glutamate + 3 H2O + Orthophosphate (R10089, EC 4.3.3.6). Catalysed by pyridoxal 5'-phosphate synthase pdxS subunit: 107341663; pyridoxal 5'-phosphate synthase pdxT subunit: 107341923.
7,8-Dihydroneopterin 3'-triphosphate => 7,8-Dihydroneopterin. 7,8-Dihydroneopterin 3'-triphosphate + 3 H2O <=> 7,8-Dihydroneopterin + 3 Orthophosphate (R04620, EC 3.1.3.1). Catalysed by alkaline phosphatase: 107328878, 107328880, 107332208, 107332266, 107350437, 107350888, 107350928.
Phylloquinol => Vitamin K1 epoxide. Gla protein + Vitamin K1 epoxide + H2O <=> Gla protein precursor + Phylloquinol + CO2 + Oxygen (R05144, EC 4.1.1.90). Catalysed by vitamin K-dependent gamma-carboxylase: 107336790.
Vitamin K1 epoxide => Phylloquinone. Phylloquinone + Oxidized dithiothreitol + H2O <=> Vitamin K1 epoxide + Dithiothreitol (R03511, EC 1.17.4.4). Catalysed by vitamin-K-epoxide reductase (warfarin-sensitive): 107340505.
Heme O => Heme A. Heme O + H2O + 2 Acceptor <=> Heme A + 2 Reduced acceptor (R07412, EC 1.17.99.9). Catalysed by heme a synthase: 107344329, 107344716.
GTP => 7,8-Dihydroneopterin 3'-triphosphate. GTP + H2O <=> 7,8-Dihydroneopterin 3'-triphosphate + Formate (R00424, EC 3.5.4.16). Catalysed by GTP cyclohydrolase IA: 107354896.
7,8-Dihydroneopterin 3'-triphosphate => 6-Pyruvoyltetrahydropterin. 7,8-Dihydroneopterin 3'-triphosphate <=> 6-Pyruvoyltetrahydropterin + Triphosphate (R04286, EC 4.2.3.12). Catalysed by 6-pyruvoyltetrahydropterin/6-carboxytetrahydropterin synthase: 107353450.
6-Pyruvoyltetrahydropterin => Tetrahydrobiopterin. Tetrahydrobiopterin + 2 NADP+ <=> 6-Pyruvoyltetrahydropterin + 2 NADPH + 2 H+ (R08208, EC 1.1.1.153). Catalysed by sepiapterin reductase: 107357487.
Menaquinol => 2,3-Epoxymenaquinone. 2,3-Epoxymenaquinone + Gla protein + H2O <=> Menaquinol + Gla protein precursor + CO2 + Oxygen (R09991, EC 4.1.1.90). Catalysed by vitamin K-dependent gamma-carboxylase: 107336790.
2,3-Epoxymenaquinone => Menaquinone. 2,3-Epoxymenaquinone + Dithiothreitol <=> Menaquinone + Oxidized dithiothreitol + H2O (R09992, EC 1.17.4.4). Catalysed by vitamin-K-epoxide reductase (warfarin-sensitive): 107340505.
NAD+ => NADP+. ATP + NAD+ <=> ADP + NADP+ (R00104, EC 2.7.1.23). Catalysed by NAD+ kinase: 107334175.
Dihydrofolate <=> Folate. Dihydrofolate + NAD+ <=> Folate + NADH + H+ (R02235, EC 1.5.1.3). Catalysed by dihydrofolate reductase: 107336641.
Folate => Tetrahydrofolate. Tetrahydrofolate + 2 NAD+ <=> Folate + 2 NADH + 2 H+ (R00937, EC 1.5.1.3). Catalysed by dihydrofolate reductase: 107336641.
Tetrahydrofolate <=> THF-L-glutamate. ATP + Tetrahydrofolate + L-Glutamate <=> ADP + Orthophosphate + THF-L-glutamate (R00942, EC 6.3.2.17). Catalysed by folylpolyglutamate synthase: 107330236, 107337875.
Folate => Tetrahydrofolate. Tetrahydrofolate + 2 NADP+ <=> Folate + 2 NADPH + 2 H+ (R00940, EC 1.5.1.3). Catalysed by dihydrofolate reductase: 107336641.
Dihydrofolate <=> Folate. Dihydrofolate + NADP+ <=> Folate + NADPH + H+ (R02236, EC 1.5.1.3). Catalysed by dihydrofolate reductase: 107336641.
5-(2-Hydroxyethyl)-4-methylthiazole => 4-Methyl-5-(2-phosphooxyethyl)thiazole. ATP + 5-(2-Hydroxyethyl)-4-methylthiazole <=> ADP + 4-Methyl-5-(2-phosphooxyethyl)thiazole (R04448, EC 2.7.1.50). Catalysed by hydroxyethylthiazole kinase: 107334112.
Enzyme N6-(dihydrolipoyl)lysine <=> Enzyme N6-(lipoyl)lysine. Enzyme N6-(dihydrolipoyl)lysine + NAD+ <=> Enzyme N6-(lipoyl)lysine + NADH + H+ (R07618, EC 1.8.1.4). Catalysed by dihydrolipoyl dehydrogenase: 107346099.
Pyridoxal <=> Pyridoxal phosphate. Pyridoxal phosphate + H2O <=> Pyridoxal + Orthophosphate (R00173, EC 3.1.3.74). Catalysed by pyridoxal phosphate phosphatase PHOSPHO2: 107355999.
Pyridoxal <=> Pyridoxal phosphate. ATP + Pyridoxal <=> ADP + Pyridoxal phosphate (R00174, EC 2.7.1.35). Catalysed by pyridoxine kinase: 107342985.
L-Methionine => S-Adenosyl-L-methionine. Orthophosphate + Diphosphate + S-Adenosyl-L-methionine <=> ATP + L-Methionine + H2O (R00177, EC 2.5.1.6). Catalysed by S-adenosylmethionine synthetase: 107350044, 107354123.
Nicotinate => Nicotinate D-ribonucleotide. Nicotinate D-ribonucleotide + Diphosphate + ADP + Orthophosphate <=> Nicotinate + 5-Phospho-alpha-D-ribose 1-diphosphate + ATP + H2O + H+ (R01724, EC 6.3.4.21). Catalysed by nicotinate phosphoribosyltransferase: 107352607.
Cob(I)alamin => Cobamide coenzyme. ATP + Cob(I)alamin <=> Triphosphate + Cobamide coenzyme (R01492, EC 2.5.1.17). Catalysed by cob(I)alamin adenosyltransferase: 107342759.
Pyridoxine <=> Pyridoxine phosphate. ATP + Pyridoxine <=> ADP + Pyridoxine phosphate (R01909, EC 2.7.1.35). Catalysed by pyridoxine kinase: 107342985.
Pyridoxine <=> Pyridoxine phosphate. Pyridoxine + Orthophosphate <=> Pyridoxine phosphate + H2O (R01911, EC 3.1.3.74). Catalysed by pyridoxal phosphate phosphatase PHOSPHO2: 107355999.
Retinol <=> Retinal. Retinol + NAD+ <=> Retinal + NADH + H+ (R02124, EC 1.1.1.105). Catalysed by all-trans-retinol dehydrogenase (NAD+): 107335705, 107343261, 107343262, 107348377, 107355192.
3-(4-Hydroxyphenyl)pyruvate => Homogentisate. 3-(4-Hydroxyphenyl)pyruvate + Oxygen <=> Homogentisate + CO2 (R02521, EC 1.13.11.27). Catalysed by 4-hydroxyphenylpyruvate dioxygenase: 107335317, 107355594.
L-Cysteine => [Enzyme]-S-sulfanylcysteine. [Enzyme]-cysteine + L-Cysteine <=> [Enzyme]-S-sulfanylcysteine + L-Alanine (R07460, EC 2.8.1.7). Catalysed by cysteine desulfurase: 107348176.
Retinol <=> Retinal. Retinol + NADP+ <=> Retinal + NADPH + H+ (R08379, EC 1.1.1.300). Catalysed by retinol dehydrogenase 12: 107332470, 107348672.
7,8-Dihydrobiopterin => Tetrahydrobiopterin. Tetrahydrobiopterin + NADP+ <=> 7,8-Dihydrobiopterin + NADPH + H+ (R11765, EC 1.5.1.3). Catalysed by dihydrofolate reductase: 107336641.
THF-polyglutamate <=> THF-polyglutamate. ATP + THF-polyglutamate(n) + L-Glutamate <=> ADP + Orthophosphate + THF-polyglutamate(n+1) (R04241, EC 6.3.2.17). Catalysed by folylpolyglutamate synthase: 107330236, 107337875.
THF-polyglutamate => Tetrahydrofolate. THF-polyglutamate + (n-1) H2O <=> Tetrahydrofolate + (n-1) L-Glutamate (R04242, EC 3.4.19.9). Catalysed by gamma-glutamyl hydrolase: 107351159, 107351173, 107353245, 107353247.

Modules complete in this genome:
Ascorbate biosynthesis, animals, glucose-1P => ascorbate (M00129)
Adenine ribonucleotide biosynthesis, IMP => ADP,ATP (M00049)
Pyrimidine ribonucleotide biosynthesis, UMP => UDP/UTP,CDP/CTP (M00052)
C1-unit interconversion, eukaryotes (M00141)
Glutathione biosynthesis, glutamate => glutathione (M00118)
Heme biosynthesis, animals and fungi, glycine => heme (M00868)
Tetrahydrobiopterin biosynthesis, GTP => BH4 (M00842)
Lipoic acid biosynthesis, eukaryotes, octanoyl-ACP => dihydrolipoyl-H (M00882)
Lipoic acid biosynthesis, animals and bacteria, octanoyl-ACP => dihydrolipoyl-H => dihydrolipoyl-E2 (M00883)
Molybdenum cofactor biosynthesis, GTP => molybdenum cofactor (M00880)
NAD biosynthesis, tryptophan => quinolinate => NAD (M00912)
Pyridoxal phosphate biosynthesis, R5P + glyceraldehyde-3P + glutamine => pyridoxal-P (M00916)
